Transport, periplasmatic in Escherichia coli 4 1 47FAA (part 2 of 6)
Subsystem of AGORA2 Escherichia coli 4 1 47FAA, a genome-scale metabolic model of Escherichia coli 4 1 47FAA, version 2.01. It holds 1141 reactions.

- Adenosylcobalamin [periplasm] + ATP [cytosol] + H2O [cytosol] → Adenosylcobalamin [cytosol] + ADP [cytosol] + H+ [cytosol] + phosphate [cytosol]. Adenosylcobalamin transport via ABC system, periplasmatic, no gene assigned.
- Adenosylcobalamin [cytosol] → Adenosylcobalamin [periplasm]. Release of B12 by SIMPle Diffusion, periplasmatic, no gene assigned.
- 2-Oxoglutarate [extracellular space] ⇌ 2-Oxoglutarate [periplasm]. 2-Oxoglutarate diffusion extracellular to periplasm, no gene assigned.
- 2-Oxoglutarate [periplasm] + H+ [periplasm] ⇌ 2-Oxoglutarate [cytosol] + H+ [cytosol]. 2-oxoglutarate reversible transport via symport, periplasmatic, no gene assigned.
- L-alanyl-L-aspartate [extracellular space] ⇌ L-alanyl-L-aspartate [periplasm]. L-alanyl-L-aspartate diffusion extracellular to periplasm, no gene assigned.
- L-alanyl-L-aspartate [periplasm] + ATP [cytosol] + H2O [cytosol] → ADP [cytosol] + L-alanyl-L-aspartate [cytosol] + H+ [cytosol] + phosphate [cytosol]. L-alanyl-L-aspartate transport via ABC system, periplasmatic, no gene assigned.
- L-alanyl-L-glutamine [extracellular space] ⇌ L-alanyl-L-glutamine [periplasm]. L-alanyl-L-glutamine diffusion extracellular to periplasm, no gene assigned.
- L-alanyl-L-glutamine [periplasm] + ATP [cytosol] + H2O [cytosol] → ADP [cytosol] + L-alanyl-L-glutamine [cytosol] + H+ [cytosol] + phosphate [cytosol]. L-alanyl-L-glutamine transport via ABC system, periplasmatic, no gene assigned.
- L-alanyl-L-glutamate [extracellular space] ⇌ L-alanyl-L-glutamate [periplasm]. L-alanyl-L-glutamate diffusion extracellular to periplasm, no gene assigned.
- L-alanyl-L-glutamate [periplasm] + ATP [cytosol] + H2O [cytosol] → ADP [cytosol] + L-alanyl-L-glutamate [cytosol] + H+ [cytosol] + phosphate [cytosol]. L-alanyl-L-glutamate transport via ABC system, periplasmatic, no gene assigned.
- L-alanylglycine [extracellular space] ⇌ L-alanylglycine [periplasm]. L-alanylglycine diffusion extracellular to periplasm, no gene assigned.
- L-alanylglycine [periplasm] + ATP [cytosol] + H2O [cytosol] → ADP [cytosol] + L-alanylglycine [cytosol] + H+ [cytosol] + phosphate [cytosol]. L-alanylglycine transport via ABC system, periplasmatic, no gene assigned.
- L-alanyl-L-histidine [extracellular space] ⇌ L-alanyl-L-histidine [periplasm]. L-alanyl-L-histidine diffusion extracellular to periplasm, no gene assigned.
- L-alanyl-L-histidine [periplasm] + ATP [cytosol] + H2O [cytosol] → ADP [cytosol] + L-alanyl-L-histidine [cytosol] + H+ [cytosol] + phosphate [cytosol]. L-alanyl-L-histidine transport via ABC system, periplasmatic, no gene assigned.
- L-alanyl-L-leucine [extracellular space] ⇌ L-alanyl-L-leucine [periplasm]. L-alanyl-L-leucine diffusion extracellular to periplasm, no gene assigned.
- L-alanyl-L-leucine [periplasm] + ATP [cytosol] + H2O [cytosol] → ADP [cytosol] + L-alanyl-L-leucine [cytosol] + H+ [cytosol] + phosphate [cytosol]. L-alanyl-L-leucine transport via ABC system, periplasmatic, no gene assigned.
- L-alanyl-L-threonine [extracellular space] ⇌ L-alanyl-L-threonine [periplasm]. L-alanyl-L-threonine diffusion extracellular to periplasm, no gene assigned.
- L-alanyl-L-threonine [periplasm] + ATP [cytosol] + H2O [cytosol] → ADP [cytosol] + L-alanyl-L-threonine [cytosol] + H+ [cytosol] + phosphate [cytosol]. L-alanyl-L-threonine transport via ABC system, periplasmatic, no gene assigned.
- D-alanine [extracellular space] ⇌ D-alanine [periplasm]. D-alanine diffusion extracellular to periplasm, no gene assigned.
- D-alanine [periplasm] + H+ [periplasm] ⇌ D-alanine [cytosol] + H+ [cytosol]. D-Alanine Transport via Proton Symport, periplasmatic, no gene assigned.
- L-alanine [extracellular space] ⇌ L-alanine [periplasm]. L-alanine diffusion extracellular to periplasm, no gene assigned.
- L-alanine [periplasm] ⇌ L-alanine [cytosol]. Transport of Alanine via Pat4, periplasmatic, no gene assigned.
- L-alanine [periplasm] + H+ [periplasm] → L-alanine [cytosol] + H+ [cytosol]. L-alanine transport in via proton symport, periplasmatic, no gene assigned.
- Allantoin [extracellular space] ⇌ Allantoin [periplasm]. Allantoin diffusion extracellular to periplasm, no gene assigned.
- Allantoin [periplasm] + H+ [periplasm] ⇌ Allantoin [cytosol] + H+ [cytosol]. Allatoin transport in via proton symport, periplasmatic, no gene assigned.
- 4-Hydroxyalprazolam Glucuronide [extracellular space] ⇌ 4-Hydroxyalprazolam Glucuronide [periplasm]. 4-Hydroxyalprazolam Glucuronide diffusion extracellular to periplasm, no gene assigned.
- 4-Hydroxyalprazolam Glucuronide [periplasm] + H+ [periplasm] → 4-Hydroxyalprazolam Glucuronide [cytosol] + H+ [cytosol]. Glucuronate transport in via proton symport 4-Hydroxyalprazolam Glucuronide, periplasmatic, no gene assigned.
- 4-Hydroxyalprazolam [cytosol] → 4-Hydroxyalprazolam [periplasm]. beta-glucuronidase reaction product export 4-Hydroxyalprazolam, periplasmatic, no gene assigned.
- 4-Hydroxyalprazolam [extracellular space] ⇌ 4-Hydroxyalprazolam [periplasm]. 4-Hydroxyalprazolam diffusion extracellular to periplasm, no gene assigned.
- Alpha-Hydroxyalprazolam Glucuronide [extracellular space] ⇌ Alpha-Hydroxyalprazolam Glucuronide [periplasm]. Alpha-Hydroxyalprazolam Glucuronide diffusion extracellular to periplasm, no gene assigned.
- Alpha-Hydroxyalprazolam Glucuronide [periplasm] + H+ [periplasm] → Alpha-Hydroxyalprazolam Glucuronide [cytosol] + H+ [cytosol]. Glucuronate transport in via proton symport Alpha-Hydroxyalprazolam Glucuronide, periplasmatic, no gene assigned.
- Alpha-Hydroxyalprazolam [cytosol] → Alpha-Hydroxyalprazolam [periplasm]. beta-glucuronidase reaction product export Alpha-Hydroxyalprazolam, periplasmatic, no gene assigned.
- Alpha-Hydroxyalprazolam [extracellular space] ⇌ Alpha-Hydroxyalprazolam [periplasm]. Alpha-Hydroxyalprazolam diffusion extracellular to periplasm, no gene assigned.
- Desmethylalfentanil Glucuronide (AM14 Glucuronide) [extracellular space] ⇌ Desmethylalfentanil Glucuronide (AM14 Glucuronide) [periplasm]. Desmethylalfentanil Glucuronide (AM14 Glucuronide) diffusion extracellular to periplasm, no gene assigned.
- Desmethylalfentanil Glucuronide (AM14 Glucuronide) [periplasm] + H+ [periplasm] → Desmethylalfentanil Glucuronide (AM14 Glucuronide) [cytosol] + H+ [cytosol]. Glucuronate transport in via proton symport Desmethylalfentanil Glucuronide (AM14 Glucuronide), periplasmatic, no gene assigned.
- Desmethylalfentanil (AM14) [cytosol] → Desmethylalfentanil (AM14) [periplasm]. beta-glucuronidase reaction product export Desmethylalfentanil (AM14), periplasmatic, no gene assigned.
- Desmethylalfentanil (AM14) [extracellular space] ⇌ Desmethylalfentanil (AM14) [periplasm]. Desmethylalfentanil (AM14) diffusion extracellular to periplasm, no gene assigned.
- AM1c (cyclosporine) [cytosol] → AM1c (cyclosporine) [periplasm]. beta-glucuronidase reaction product export AM1c (cyclosporine), periplasmatic, no gene assigned.
- AM1c (cyclosporine) [extracellular space] ⇌ AM1c (cyclosporine) [periplasm]. AM1c (cyclosporine) diffusion extracellular to periplasm, no gene assigned.
- AM1c-glucuronide (cyclosporine) [extracellular space] ⇌ AM1c-glucuronide (cyclosporine) [periplasm]. AM1c-glucuronide (cyclosporine) diffusion extracellular to periplasm, no gene assigned.
- AM1c-glucuronide (cyclosporine) [periplasm] + H+ [periplasm] → AM1c-glucuronide (cyclosporine) [cytosol] + H+ [cytosol]. Glucuronate transport in via proton symport AM1c-glucuronide (cyclosporine), periplasmatic, no gene assigned.
- N-(4-Hydroxyphenyl)Propanamide Glucuronide (AM5 Glucuronide) [extracellular space] ⇌ N-(4-Hydroxyphenyl)Propanamide Glucuronide (AM5 Glucuronide) [periplasm]. N-(4-Hydroxyphenyl)Propanamide Glucuronide (AM5 Glucuronide) diffusion extracellular to periplasm, no gene assigned.
- N-(4-Hydroxyphenyl)Propanamide Glucuronide (AM5 Glucuronide) [periplasm] + H+ [periplasm] → N-(4-Hydroxyphenyl)Propanamide Glucuronide (AM5 Glucuronide) [cytosol] + H+ [cytosol]. Glucuronate transport in via proton symport N-(4-Hydroxyphenyl)Propanamide Glucuronide (AM5 Glucuronide), periplasmatic, no gene assigned.
- N-(4-Hydroxyphenyl)Propanamide (AM5) [cytosol] → N-(4-Hydroxyphenyl)Propanamide (AM5) [periplasm]. beta-glucuronidase reaction product export N-(4-Hydroxyphenyl)Propanamide (AM5), periplasmatic, no gene assigned.
- N-(4-Hydroxyphenyl)Propanamide (AM5) [extracellular space] ⇌ N-(4-Hydroxyphenyl)Propanamide (AM5) [periplasm]. N-(4-Hydroxyphenyl)Propanamide (AM5) diffusion extracellular to periplasm, no gene assigned.
- Desmethylnoralfentanil Glucuronide (AM6 Glucuronide) [extracellular space] ⇌ Desmethylnoralfentanil Glucuronide (AM6 Glucuronide) [periplasm]. Desmethylnoralfentanil Glucuronide (AM6 Glucuronide) diffusion extracellular to periplasm, no gene assigned.
- Desmethylnoralfentanil Glucuronide (AM6 Glucuronide) [periplasm] + H+ [periplasm] → Desmethylnoralfentanil Glucuronide (AM6 Glucuronide) [cytosol] + H+ [cytosol]. Glucuronate transport in via proton symport Desmethylnoralfentanil Glucuronide (AM6 Glucuronide), periplasmatic, no gene assigned.
- Desmethylnoralfentanil (AM6) [cytosol] → Desmethylnoralfentanil (AM6) [periplasm]. beta-glucuronidase reaction product export Desmethylnoralfentanil (AM6), periplasmatic, no gene assigned.
- Desmethylnoralfentanil (AM6) [extracellular space] ⇌ Desmethylnoralfentanil (AM6) [periplasm]. Desmethylnoralfentanil (AM6) diffusion extracellular to periplasm, no gene assigned.
- Carboxylamiodarone Glucuronide (M19) [extracellular space] ⇌ Carboxylamiodarone Glucuronide (M19) [periplasm]. Carboxylamiodarone Glucuronide (M19) diffusion extracellular to periplasm, no gene assigned.
- Carboxylamiodarone Glucuronide (M19) [periplasm] + H+ [periplasm] → Carboxylamiodarone Glucuronide (M19) [cytosol] + H+ [cytosol]. Glucuronate transport in via proton symport Carboxylamiodarone Glucuronide (M19), periplasmatic, no gene assigned.
- Carboxylamiodarone (M12) [cytosol] → Carboxylamiodarone (M12) [periplasm]. beta-glucuronidase reaction product export Carboxylamiodarone (M12), periplasmatic, no gene assigned.
- Carboxylamiodarone (M12) [extracellular space] ⇌ Carboxylamiodarone (M12) [periplasm]. Carboxylamiodarone (M12) diffusion extracellular to periplasm, no gene assigned.
- Amiodarone Glucuronide (M16) [extracellular space] ⇌ Amiodarone Glucuronide (M16) [periplasm]. Amiodarone Glucuronide (M16) diffusion extracellular to periplasm, no gene assigned.
- Amiodarone Glucuronide (M16) [periplasm] + H+ [periplasm] → Amiodarone Glucuronide (M16) [cytosol] + H+ [cytosol]. Glucuronate transport in via proton symport Amiodarone Glucuronide (M16), periplasmatic, no gene assigned.
- Amiodarone [cytosol] → Amiodarone [periplasm]. beta-glucuronidase reaction product export Amiodarone, periplasmatic, no gene assigned.
- Amiodarone [extracellular space] ⇌ Amiodarone [periplasm]. Amiodarone diffusion extracellular to periplasm, no gene assigned.
- Amantadine M6 Glucuronide [extracellular space] ⇌ Amantadine M6 Glucuronide [periplasm]. Amantadine M6 Glucuronide diffusion extracellular to periplasm, no gene assigned.
- Amantadine M6 Glucuronide [periplasm] + H+ [periplasm] → Amantadine M6 Glucuronide [cytosol] + H+ [cytosol]. Glucuronate transport in via proton symport Amantadine M6 Glucuronide, periplasmatic, no gene assigned.
- Oxidation Product Of M3 M6 [cytosol] → Oxidation Product Of M3 M6 [periplasm]. beta-glucuronidase reaction product export Oxidation Product Of M3 M6, periplasmatic, no gene assigned.
- Oxidation Product Of M3 M6 [extracellular space] ⇌ Oxidation Product Of M3 M6 [periplasm]. Oxidation Product Of M3 M6 diffusion extracellular to periplasm, no gene assigned.
- 4-Aminobenzoylglycine Glucuronide [extracellular space] ⇌ 4-Aminobenzoylglycine Glucuronide [periplasm]. 4-Aminobenzoylglycine Glucuronide diffusion extracellular to periplasm, no gene assigned.
- 4-Aminobenzoylglycine Glucuronide [periplasm] + H+ [periplasm] → 4-Aminobenzoylglycine Glucuronide [cytosol] + H+ [cytosol]. Glucuronate transport in via proton symport 4-Aminobenzoylglycine Glucuronide, periplasmatic, no gene assigned.
- 4-Aminobenzoylglycine [cytosol] → 4-Aminobenzoylglycine [periplasm]. beta-glucuronidase reaction product export 4-Aminobenzoylglycine, periplasmatic, no gene assigned.
- 4-Aminobenzoylglycine [extracellular space] ⇌ 4-Aminobenzoylglycine [periplasm]. 4-Aminobenzoylglycine diffusion extracellular to periplasm, no gene assigned.
- 7-Amino Nitrozepam [extracellular space] ⇌ 7-Amino Nitrozepam [periplasm]. 7-Amino Nitrozepam diffusion extracellular to periplasm, no gene assigned.
- L-arabinose [extracellular space] ⇌ L-arabinose [periplasm]. L-arabinose diffusion extracellular to periplasm, no gene assigned.
- L-arabinose [periplasm] + ATP [cytosol] + H2O [cytosol] → ADP [cytosol] + L-arabinose [cytosol] + H+ [cytosol] + phosphate [cytosol]. L-arabinose transport via ABC system, periplasmatic (EC 3.6.3.17), no gene assigned.
- Arbutin [extracellular space] ⇌ Arbutin [periplasm]. Arbutin diffusion extracellular to periplasm, no gene assigned.
- Arbutin [periplasm] + Phosphoenolpyruvate [cytosol] → Arbutin 6-phosphate [cytosol] + Pyruvate [cytosol]. arbutin transport via PEP:Pyr PTS, periplasmatic, no gene assigned.
- L-arginine [extracellular space] ⇌ L-arginine [periplasm]. L-arginine diffusion extracellular to periplasm, no gene assigned.
- L-arginine [periplasm] + Ornithine [cytosol] ⇌ L-arginine [cytosol] + Ornithine [periplasm]. Y+Lat2 Utilized Transport, periplasmatic, no gene assigned.
- ATP [cytosol] + H2O [cytosol] + Ornithine [periplasm] → ADP [cytosol] + H+ [cytosol] + Ornithine [cytosol] + phosphate [cytosol]. ornithine transport via ABC system, periplasmatic (EC 3.6.3.21), no gene assigned.
- Ornithine [extracellular space] ⇌ Ornithine [periplasm]. Ornithine diffusion extracellular to periplasm, no gene assigned.
- L-asparagine [extracellular space] ⇌ L-asparagine [periplasm]. L-asparagine diffusion extracellular to periplasm, no gene assigned.
- L-asparagine [periplasm] + H+ [periplasm] ⇌ L-asparagine [cytosol] + H+ [cytosol]. L-asparagine reversible transport via proton symport, periplasmatic, no gene assigned.
- arsenite [extracellular space] ⇌ arsenite [periplasm]. arsenite diffusion extracellular to periplasm, no gene assigned.
- arsenite [periplasm] ⇌ arsenite [cytosol]. arsenite transport via diffusion, periplasmatic, no gene assigned.
- arsenate [extracellular space] ⇌ arsenate [periplasm]. arsenate diffusion extracellular to periplasm, no gene assigned.
- arsenate [periplasm] ⇌ arsenate [cytosol]. Arsenate transport via permease, periplasmatic, no gene assigned.
- L-aspartate [extracellular space] ⇌ L-aspartate [periplasm]. L-aspartate diffusion extracellular to periplasm, no gene assigned.
- L-aspartate [periplasm] + ATP [cytosol] + H2O [cytosol] → ADP [cytosol] + L-aspartate [cytosol] + H+ [cytosol] + phosphate [cytosol]. L-aspartate transport via ABC system, periplasmatic (EC 3.6.3.21), no gene assigned.
- L-aspartate [periplasm] + 2 H+ [periplasm] → L-aspartate [cytosol] + 2 H+ [cytosol]. Aspartate transport via proton symport (2 H) irreversible, periplasmatic, no gene assigned.
- L-aspartate [periplasm] + 3 H+ [periplasm] → L-aspartate [cytosol] + 3 H+ [cytosol]. L-asparate transport via proton symport (3 H), periplasmatic, no gene assigned.
- atorvastatin-acid [cytosol] → atorvastatin-acid [periplasm]. beta-glucuronidase reaction product export atorvastatin-acid, periplasmatic, no gene assigned.
- atorvastatin-acid [extracellular space] ⇌ atorvastatin-acid [periplasm]. atorvastatin-acid diffusion extracellular to periplasm, no gene assigned.
- atorvastatin-acyl-glucuronide / G2 [extracellular space] ⇌ atorvastatin-acyl-glucuronide / G2 [periplasm]. atorvastatin-acyl-glucuronide / G2 diffusion extracellular to periplasm, no gene assigned.
- atorvastatin-acyl-glucuronide / G2 [periplasm] + H+ [periplasm] → atorvastatin-acyl-glucuronide / G2 [cytosol] + H+ [cytosol]. Glucuronate transport in via proton symport atorvastatin-acyl-glucuronide / G2, periplasmatic, no gene assigned.
- atorvastatin-ether-glucuronide -G1 [extracellular space] ⇌ atorvastatin-ether-glucuronide -G1 [periplasm]. atorvastatin-ether-glucuronide -G1 diffusion extracellular to periplasm, no gene assigned.
- atorvastatin-ether-glucuronide -G1 [periplasm] + H+ [periplasm] → atorvastatin-ether-glucuronide -G1 [cytosol] + H+ [cytosol]. Glucuronate transport in via proton symport atorvastatin-ether-glucuronide -G1, periplasmatic, no gene assigned.
- atorvastatin-lactone-ether-glucuronide / G3 [extracellular space] ⇌ atorvastatin-lactone-ether-glucuronide / G3 [periplasm]. atorvastatin-lactone-ether-glucuronide / G3 diffusion extracellular to periplasm, no gene assigned.
- atorvastatin-lactone-ether-glucuronide / G3 [periplasm] + H+ [periplasm] → atorvastatin-lactone-ether-glucuronide / G3 [cytosol] + H+ [cytosol]. Glucuronate transport in via proton symport atorvastatin-lactone-ether-glucuronide / G3, periplasmatic, no gene assigned.
- atorvastatin-lactone [cytosol] → atorvastatin-lactone [periplasm]. beta-glucuronidase reaction product export atorvastatin-lactone, periplasmatic, no gene assigned.
- atorvastatin-lactone [extracellular space] ⇌ atorvastatin-lactone [periplasm]. atorvastatin-lactone diffusion extracellular to periplasm, no gene assigned.
- Bis-(P-Hydroxy-Phenyl)-Pyridyl-2-Methane Glucuronide [extracellular space] ⇌ Bis-(P-Hydroxy-Phenyl)-Pyridyl-2-Methane Glucuronide [periplasm]. Bis-(P-Hydroxy-Phenyl)-Pyridyl-2-Methane Glucuronide diffusion extracellular to periplasm, no gene assigned.
- Bis-(P-Hydroxy-Phenyl)-Pyridyl-2-Methane Glucuronide [periplasm] + H+ [periplasm] → Bis-(P-Hydroxy-Phenyl)-Pyridyl-2-Methane Glucuronide [cytosol] + H+ [cytosol]. Glucuronate transport in via proton symport Bis-(P-Hydroxy-Phenyl)-Pyridyl-2-Methane Glucuronide, periplasmatic, no gene assigned.
- (Bis-(P-Hydroxyphenyl)-Pyridyl-2-Methane [cytosol] → (Bis-(P-Hydroxyphenyl)-Pyridyl-2-Methane [periplasm]. beta-glucuronidase reaction product export (Bis-(P-Hydroxyphenyl)-Pyridyl-2-Methane, periplasmatic, no gene assigned.
- (Bis-(P-Hydroxyphenyl)-Pyridyl-2-Methane [extracellular space] ⇌ (Bis-(P-Hydroxyphenyl)-Pyridyl-2-Methane [periplasm]. (Bis-(P-Hydroxyphenyl)-Pyridyl-2-Methane diffusion extracellular to periplasm, no gene assigned.
- BILR 355 [cytosol] → BILR 355 [periplasm]. beta-glucuronidase reaction product export BILR 355, periplasmatic, no gene assigned.
- BILR 355 [extracellular space] ⇌ BILR 355 [periplasm]. BILR 355 diffusion extracellular to periplasm, no gene assigned.
- BILR M10 [extracellular space] ⇌ BILR M10 [periplasm]. BILR M10 diffusion extracellular to periplasm, no gene assigned.
- BILR M10 [periplasm] + H+ [periplasm] → BILR M10 [cytosol] + H+ [cytosol]. Glucuronate transport in via proton symport BILR M10, periplasmatic, no gene assigned.
- BILR M12 [extracellular space] ⇌ BILR M12 [periplasm]. BILR M12 diffusion extracellular to periplasm, no gene assigned.
- BILR M12 [periplasm] + H+ [periplasm] → BILR M12 [cytosol] + H+ [cytosol]. Glucuronate transport in via proton symport BILR M12, periplasmatic, no gene assigned.
- BILR M14 [cytosol] → BILR M14 [periplasm]. beta-glucuronidase reaction product export BILR M14, periplasmatic, no gene assigned.
- BILR M14 [extracellular space] ⇌ BILR M14 [periplasm]. BILR M14 diffusion extracellular to periplasm, no gene assigned.
- BILR M15 [extracellular space] ⇌ BILR M15 [periplasm]. BILR M15 diffusion extracellular to periplasm, no gene assigned.
- BILR M15 [periplasm] + H+ [periplasm] → BILR M15 [cytosol] + H+ [cytosol]. Glucuronate transport in via proton symport BILR M15, periplasmatic, no gene assigned.
- BILR M16 [extracellular space] ⇌ BILR M16 [periplasm]. BILR M16 diffusion extracellular to periplasm, no gene assigned.
- BILR M16 [periplasm] + H+ [periplasm] → BILR M16 [cytosol] + H+ [cytosol]. Glucuronate transport in via proton symport BILR M16, periplasmatic, no gene assigned.
- BILR M7 [cytosol] → BILR M7 [periplasm]. beta-glucuronidase reaction product export BILR M7, periplasmatic, no gene assigned.
- BILR M7 [extracellular space] ⇌ BILR M7 [periplasm]. BILR M7 diffusion extracellular to periplasm, no gene assigned.
- Bosentan Glucuronide [extracellular space] ⇌ Bosentan Glucuronide [periplasm]. Bosentan Glucuronide diffusion extracellular to periplasm, no gene assigned.
- Bosentan Glucuronide [periplasm] + H+ [periplasm] → Bosentan Glucuronide [cytosol] + H+ [cytosol]. Glucuronate transport in via proton symport Bosentan Glucuronide, periplasmatic, no gene assigned.
- Bosentan [cytosol] → Bosentan [periplasm]. beta-glucuronidase reaction product export Bosentan, periplasmatic, no gene assigned.
- Bosentan [extracellular space] ⇌ Bosentan [periplasm]. Bosentan diffusion extracellular to periplasm, no gene assigned.
- Biotin [extracellular space] ⇌ Biotin [periplasm]. Biotin diffusion extracellular to periplasm, no gene assigned.
- Biotin [periplasm] ⇌ Biotin [cytosol]. Biotin uptake via permease (reversible), periplasmatic, no gene assigned.
- butanesulfonate [extracellular space] ⇌ butanesulfonate [periplasm]. butanesulfonate diffusion extracellular to periplasm, no gene assigned.
- ATP [cytosol] + butanesulfonate [periplasm] + H2O [cytosol] → ADP [cytosol] + butanesulfonate [cytosol] + H+ [cytosol] + phosphate [cytosol]. butanesulfonate transport via ABC system, periplasmatic, no gene assigned.
- Butyrate [extracellular space] ⇌ Butyrate [periplasm]. butyrate diffusion extracellular to periplasm, no gene assigned.
- Butyrate [periplasm] + H+ [periplasm] ⇌ Butyrate [cytosol] + H+ [cytosol]. Butyrate Transport via Proton Symport, Reversible, periplasmatic, no gene assigned.
- Benzoic Acid Glucuronide [extracellular space] ⇌ Benzoic Acid Glucuronide [periplasm]. Benzoic Acid Glucuronide diffusion extracellular to periplasm, no gene assigned.
- Benzoic Acid Glucuronide [periplasm] + H+ [periplasm] → Benzoic Acid Glucuronide [cytosol] + H+ [cytosol]. Glucuronate transport in via proton symport Benzoic Acid Glucuronide, periplasmatic, no gene assigned.
- benzoate [cytosol] → benzoate [periplasm]. beta-glucuronidase reaction product export Benzoate, periplasmatic, no gene assigned.
- benzoate [extracellular space] ⇌ benzoate [periplasm]. benzoate diffusion extracellular to periplasm, no gene assigned.
- chenodeoxycholate [extracellular space] ⇌ chenodeoxycholate [periplasm]. chenodeoxycholate diffusion extracellular to periplasm, no gene assigned.
- chenodeoxycholate [periplasm] + H+ [periplasm] ⇌ chenodeoxycholate [cytosol] + H+ [cytosol]. Bile acid transport, chenodeoxycholate, periplasmatic, no gene assigned.
- calcium(2+) [extracellular space] ⇌ calcium(2+) [periplasm]. calcium(2+) diffusion extracellular to periplasm (EC 3.6.3.8), no gene assigned.
- calcium(2+) [periplasm] + H+ [cytosol] → calcium(2+) [cytosol] + H+ [periplasm]. Calcium transport via proton antiport, irreversible, periplasmatic, no gene assigned.
- S-carboxy ibuprofen glucuronide [extracellular space] ⇌ S-carboxy ibuprofen glucuronide [periplasm]. S-carboxy ibuprofen glucuronide diffusion extracellular to periplasm, no gene assigned.
- S-carboxy ibuprofen glucuronide [periplasm] + H+ [periplasm] → S-carboxy ibuprofen glucuronide [cytosol] + H+ [cytosol]. Glucuronate transport in via proton symport (in),S-carboxy ibuprofen glucuronide, periplasmatic, no gene assigned.
- S-carboxy ibuprofen [cytosol] → S-carboxy ibuprofen [periplasm]. beta-glucuronidase reaction product export,S-carboxy ibuprofen, periplasmatic, no gene assigned.
- S-carboxy ibuprofen [extracellular space] ⇌ S-carboxy ibuprofen [periplasm]. S-carboxy ibuprofen diffusion extracellular to periplasm, no gene assigned.
- Cob(I)alamin [extracellular space] ⇌ Cob(I)alamin [periplasm]. Cob(I)alamin diffusion extracellular to periplasm, no gene assigned.
- ATP [cytosol] + Cob(I)alamin [periplasm] + H2O [cytosol] → ADP [cytosol] + Cob(I)alamin [cytosol] + H+ [cytosol] + phosphate [cytosol]. Cob(1)alamin transport via ABC system, periplasmatic (EC 3.6.3.33), no gene assigned.
- Cob(I)alamin [cytosol] → Cob(I)alamin [periplasm]. Cobalamin secretion, periplasmatic, no gene assigned.
- Cob(II)alamin [extracellular space] ⇌ Cob(II)alamin [periplasm]. Cob(II)alamin diffusion extracellular to periplasm, no gene assigned.
- ATP [cytosol] + Cob(II)alamin [periplasm] + H2O [cytosol] → ADP [cytosol] + Cob(II)alamin [cytosol] + H+ [cytosol] + phosphate [cytosol]. Cob(II)alamin transport via ABC system, periplasmatic, no gene assigned.
- Carbamazepine Glucuronide [extracellular space] ⇌ Carbamazepine Glucuronide [periplasm]. Carbamazepine Glucuronide diffusion extracellular to periplasm, no gene assigned.
- Carbamazepine Glucuronide [periplasm] + H+ [periplasm] → Carbamazepine Glucuronide [cytosol] + H+ [cytosol]. Glucuronate transport in via proton symport Carbamazepine Glucuronide, periplasmatic, no gene assigned.
- Carbamazepine [cytosol] → Carbamazepine [periplasm]. beta-glucuronidase reaction product export Carbamazepine, periplasmatic, no gene assigned.
- Carbamazepine [extracellular space] ⇌ Carbamazepine [periplasm]. Carbamazepine diffusion extracellular to periplasm, no gene assigned.
- ATP [cytosol] + Cadmium [cytosol] + H2O [cytosol] → ADP [cytosol] + Cadmium [periplasm] + H+ [cytosol] + phosphate [cytosol]. cadmium transport out via ABC system, periplasmatic, no gene assigned.
- Cadmium [extracellular space] ⇌ Cadmium [periplasm]. Cadmium diffusion extracellular to periplasm, no gene assigned.
- CD6168 Glucuronide [extracellular space] ⇌ CD6168 Glucuronide [periplasm]. CD6168 Glucuronide diffusion extracellular to periplasm, no gene assigned.
- CD6168 Glucuronide [periplasm] + H+ [periplasm] → CD6168 Glucuronide [cytosol] + H+ [cytosol]. Glucuronate transport in via proton symport CD6168 Glucuronide, periplasmatic, no gene assigned.
- CD6168 [cytosol] → CD6168 [periplasm]. beta-glucuronidase reaction product export CD6168, periplasmatic, no gene assigned.
- CD6168 [extracellular space] ⇌ CD6168 [periplasm]. CD6168 diffusion extracellular to periplasm, no gene assigned.
- L-cysteinylglycine [extracellular space] ⇌ L-cysteinylglycine [periplasm]. L-cysteinylglycine diffusion extracellular to periplasm, no gene assigned.
- ATP [cytosol] + L-cysteinylglycine [periplasm] + H2O [cytosol] → ADP [cytosol] + L-cysteinylglycine [cytosol] + H+ [cytosol] + phosphate [cytosol]. L-cysteinylglycine transport via ABC system, periplasmatic, no gene assigned.
- Chloramphenicol 3-Glucuronide [extracellular space] ⇌ Chloramphenicol 3-Glucuronide [periplasm]. Chloramphenicol 3-Glucuronide diffusion extracellular to periplasm, no gene assigned.
- Chloramphenicol 3-Glucuronide [periplasm] + H+ [periplasm] → Chloramphenicol 3-Glucuronide [cytosol] + H+ [cytosol]. Glucuronate transport in via proton symport Chloramphenicol 3-Glucuronide, periplasmatic, no gene assigned.
- Chloramphenicol [cytosol] → Chloramphenicol [periplasm]. beta-glucuronidase reaction product export Chloramphenicol, periplasmatic, no gene assigned.
- Chloramphenicol [extracellular space] ⇌ Chloramphenicol [periplasm]. Chloramphenicol diffusion extracellular to periplasm, no gene assigned.
- Cholate [extracellular space] ⇌ Cholate [periplasm]. Cholate diffusion extracellular to periplasm, no gene assigned.
- Cholate [periplasm] + H+ [periplasm] ⇌ Cholate [cytosol] + H+ [cytosol]. Bile acid transport, cholate, periplasmatic, no gene assigned.
- Choline [extracellular space] ⇌ Choline [periplasm]. Choline diffusion extracellular to periplasm, no gene assigned.
- Choline [periplasm] + H+ [periplasm] ⇌ Choline [cytosol] + H+ [cytosol]. choline transport via proton symport, reversible, periplasmatic, no gene assigned.
- Citrate [extracellular space] ⇌ Citrate [periplasm]. Citrate diffusion extracellular to periplasm, no gene assigned.
- Citrate [periplasm] + Succinate [cytosol] ⇌ Citrate [cytosol] + Succinate [periplasm]. Citrate transport via succinate antiport, periplasmatic, no gene assigned.
- 2 H+ [periplasm] + Succinate [periplasm] → 2 H+ [cytosol] + Succinate [cytosol]. succinate transport via proton symport (2 H), periplasmatic, no gene assigned.
- Succinate [cytosol] ⇌ Succinate [periplasm]. Succinate transport via diffusion, periplasmatic, no gene assigned.
- 3 H+ [periplasm] + Succinate [periplasm] → 3 H+ [cytosol] + Succinate [cytosol]. Succintate transport via proton symport (3 H), periplasmatic, no gene assigned.
- Succinate [extracellular space] ⇌ Succinate [periplasm]. Succinate diffusion extracellular to periplasm, no gene assigned.
- Carboxycelecoxib Glucuronide [extracellular space] ⇌ Carboxycelecoxib Glucuronide [periplasm]. Carboxycelecoxib Glucuronide diffusion extracellular to periplasm, no gene assigned.
- Carboxycelecoxib Glucuronide [periplasm] + H+ [periplasm] → Carboxycelecoxib Glucuronide [cytosol] + H+ [cytosol]. Glucuronate transport in via proton symport Carboxycelecoxib Glucuronide, periplasmatic, no gene assigned.
- Carboxycelecoxib [cytosol] → Carboxycelecoxib [periplasm]. beta-glucuronidase reaction product export Carboxycelecoxib, periplasmatic, no gene assigned.
- Carboxycelecoxib [extracellular space] ⇌ Carboxycelecoxib [periplasm]. Carboxycelecoxib diffusion extracellular to periplasm, no gene assigned.
- Celecoxib Glucuronide [extracellular space] ⇌ Celecoxib Glucuronide [periplasm]. Celecoxib Glucuronide diffusion extracellular to periplasm, no gene assigned.
- Celecoxib Glucuronide [periplasm] + H+ [periplasm] → Celecoxib Glucuronide [cytosol] + H+ [cytosol]. Glucuronate transport in via proton symport Celecoxib Glucuronide, periplasmatic, no gene assigned.
- Celecoxib [cytosol] → Celecoxib [periplasm]. beta-glucuronidase reaction product export Celecoxib, periplasmatic, no gene assigned.
- Celecoxib [extracellular space] ⇌ Celecoxib [periplasm]. Celecoxib diffusion extracellular to periplasm, no gene assigned.
- Clopidogrel Carboxylic Acid [cytosol] → Clopidogrel Carboxylic Acid [periplasm]. beta-glucuronidase reaction product export Clopidogrel Carboxylic Acid, periplasmatic, no gene assigned.
- Clopidogrel Carboxylic Acid [extracellular space] ⇌ Clopidogrel Carboxylic Acid [periplasm]. Clopidogrel Carboxylic Acid diffusion extracellular to periplasm, no gene assigned.
- Clopidogrel Acyl-Beta-D-Glucuronide [extracellular space] ⇌ Clopidogrel Acyl-Beta-D-Glucuronide [periplasm]. Clopidogrel Acyl-Beta-D-Glucuronide diffusion extracellular to periplasm, no gene assigned.
- Clopidogrel Acyl-Beta-D-Glucuronide [periplasm] + H+ [periplasm] → Clopidogrel Acyl-Beta-D-Glucuronide [cytosol] + H+ [cytosol]. Glucuronate transport in via proton symport Clopidogrel Acyl-Beta-D-Glucuronide, periplasmatic, no gene assigned.
- Chloride [extracellular space] ⇌ Chloride [periplasm]. Chloride diffusion extracellular to periplasm, no gene assigned.
- Chloride [periplasm] ⇌ Chloride [cytosol]. Major Facilitator(MFS) TCDB:2.A.1.14.6, periplasmatic, no gene assigned.
- CO2 [extracellular space] ⇌ CO2 [periplasm]. carbon dioxide diffusion extracellular to periplasm, no gene assigned.
- CO2 [periplasm] ⇌ CO2 [cytosol]. CO2 Transporter via Diffusion, periplasmatic, no gene assigned.
- Co2+ [extracellular space] ⇌ Co2+ [periplasm]. Co2+ diffusion extracellular to periplasm, no gene assigned.
- Co2+ [cytosol] ⇌ Co2+ [periplasm]. cobalt transport in/out via permease (no H+), periplasmatic, no gene assigned.
- L-Carnitine [extracellular space] ⇌ L-Carnitine [periplasm]. L-Carnitine diffusion extracellular to periplasm, no gene assigned.
- L-Carnitine [periplasm] + gamma-butyrobetaine [cytosol] ⇌ L-Carnitine [cytosol] + gamma-butyrobetaine [periplasm]. Carnitine/butyrobetaine antiporter, periplasmatic, no gene assigned.
- gamma-butyrobetaine [extracellular space] ⇌ gamma-butyrobetaine [periplasm]. gamma-butyrobetaine diffusion extracellular to periplasm, no gene assigned.
- cerivastatin-M1 [cytosol] → cerivastatin-M1 [periplasm]. beta-glucuronidase reaction product export cerivastatin-M1, periplasmatic, no gene assigned.
- cerivastatin-M1 [extracellular space] ⇌ cerivastatin-M1 [periplasm]. cerivastatin-M1 diffusion extracellular to periplasm, no gene assigned.
- cerivastatin-M23 [cytosol] → cerivastatin-M23 [periplasm]. beta-glucuronidase reaction product export cerivastatin-M23, periplasmatic, no gene assigned.
- cerivastatin-M23 [extracellular space] ⇌ cerivastatin-M23 [periplasm]. cerivastatin-M23 diffusion extracellular to periplasm, no gene assigned.
- cytosine [extracellular space] ⇌ cytosine [periplasm]. cytosine diffusion extracellular to periplasm, no gene assigned.
- cytosine [periplasm] + H+ [periplasm] → cytosine [cytosol] + H+ [cytosol]. cytosine transport in via proton symport, periplasmatic, no gene assigned.
- crotonobetaine [extracellular space] ⇌ crotonobetaine [periplasm]. crotonobetaine diffusion extracellular to periplasm, no gene assigned.
- crotonobetaine [cytosol] → crotonobetaine [periplasm]. Crotonobetaine transport, periplasmatic, no gene assigned.
- Cu2+ [extracellular space] ⇌ Cu2+ [periplasm]. Cu2+ diffusion extracellular to periplasm, no gene assigned.
- ATP [cytosol] + Cu2+ [periplasm] + H2O [cytosol] → ADP [cytosol] + Cu2+ [cytosol] + H+ [cytosol] + phosphate [cytosol]. Copper transport via ABC system, periplasmatic, no gene assigned.
- ATP [cytosol] + Cu2+ [cytosol] + H2O [cytosol] → ADP [cytosol] + Cu2+ [periplasm] + H+ [cytosol] + phosphate [cytosol]. Copper export via ATPase, periplasmatic, no gene assigned.